A KEGG organism pathway
Organism: Thermoleptolyngbya sichuanensis (Prokaryotes > Bacteria > Cyanobacteriota > Thermoleptolyngbya)
Genes are placed on KEGG's reference pathway by orthology. The organism may not use every step.

Reaction sequence 1:
1) CO2 + D-Ribulose 1,5-bisphosphate <=> 3-Phospho-D-glycerate. D-Ribulose 1,5-bisphosphate + CO2 + H2O <=> 2 3-Phospho-D-glycerate (R00024, EC 4.1.1.39). Catalysed by ribulose-bisphosphate carboxylase large chain: HPC62_11965; ribulose-bisphosphate carboxylase small chain: HPC62_11955.
2) 3-Phospho-D-glycerate <=> 3-Phospho-D-glyceroyl phosphate. ATP + 3-Phospho-D-glycerate <=> ADP + 3-Phospho-D-glyceroyl phosphate (R01512, EC 2.7.2.3). Catalysed by phosphoglycerate kinase: HPC62_04325.
3) 3-Phospho-D-glyceroyl phosphate <=> D-Glyceraldehyde 3-phosphate. D-Glyceraldehyde 3-phosphate + Orthophosphate + NAD+ <=> 3-Phospho-D-glyceroyl phosphate + NADH + H+ (R01061, EC 1.2.1.12, 1.2.1.59). Catalysed by glyceraldehyde 3-phosphate dehydrogenase (phosphorylating): gap (HPC62_12605); glyceraldehyde-3-phosphate dehydrogenase (NAD(P)+) (phosphorylating): HPC62_02625. Alternatively: D-Glyceraldehyde 3-phosphate + Orthophosphate + NADP+ <=> 3-Phospho-D-glyceroyl phosphate + NADPH + H+ (R01063, EC 1.2.1.59). Catalysed by glyceraldehyde-3-phosphate dehydrogenase (NAD(P)+) (phosphorylating): HPC62_02625.
4) D-Glyceraldehyde 3-phosphate <=> Glycerone phosphate (R01015, EC 5.3.1.1). Catalysed by triosephosphate isomerase (TIM): HPC62_16595.
5) D-Glyceraldehyde 3-phosphate + Glycerone phosphate <=> D-Fructose 1,6-bisphosphate. D-Fructose 1,6-bisphosphate <=> Glycerone phosphate + D-Glyceraldehyde 3-phosphate (R01068, EC 4.1.2.13). Catalysed by fructose-bisphosphate aldolase, class II: fba (HPC62_14920).
6) D-Fructose 1,6-bisphosphate <=> D-Fructose 6-phosphate. D-Fructose 1,6-bisphosphate + H2O <=> D-Fructose 6-phosphate + Orthophosphate (R00762, EC 3.1.3.11). Catalysed by fructose-1,6-bisphosphatase I: fbp (HPC62_02845); fructose-1,6-bisphosphatase II / sedoheptulose-1,7-bisphosphatase: glpX (HPC62_08460).
7) D-Fructose 6-phosphate + D-Glyceraldehyde 3-phosphate <=> D-Erythrose 4-phosphate + D-Xylulose 5-phosphate (R01067, EC 2.2.1.1). Catalysed by transketolase: tkt (HPC62_05800).
8) D-Erythrose 4-phosphate + Glycerone phosphate <=> Sedoheptulose 1,7-bisphosphate. Sedoheptulose 1,7-bisphosphate <=> Glycerone phosphate + D-Erythrose 4-phosphate (R01829, EC 4.1.2.13). Catalysed by fructose-bisphosphate aldolase, class II: fba.
9) From the product of step 7: D-Erythrose 4-phosphate + D-Fructose 6-phosphate <=> Sedoheptulose 7-phosphate + D-Glyceraldehyde 3-phosphate. Sedoheptulose 7-phosphate + D-Glyceraldehyde 3-phosphate <=> D-Erythrose 4-phosphate + D-Fructose 6-phosphate (R08575, EC 2.2.1.2). Catalysed by transaldolase: HPC62_04330.
10) From the product of step 8: Sedoheptulose 1,7-bisphosphate <=> Sedoheptulose 7-phosphate. Sedoheptulose 1,7-bisphosphate + H2O <=> Sedoheptulose 7-phosphate + Orthophosphate (R01845, EC 3.1.3.11, 3.1.3.37). Catalysed by fructose-1,6-bisphosphatase II / sedoheptulose-1,7-bisphosphatase: glpX.
11) Sedoheptulose 7-phosphate + D-Glyceraldehyde 3-phosphate <=> D-Ribose 5-phosphate + D-Xylulose 5-phosphate (R01641, EC 2.2.1.1). Catalysed by transketolase: tkt.
12) D-Ribose 5-phosphate <=> D-Ribulose 5-phosphate (R01056, EC 5.3.1.6). Catalysed by ribose 5-phosphate isomerase A: rpiA (HPC62_04775).
13) From the product of step 11: D-Xylulose 5-phosphate <=> D-Ribulose 5-phosphate. D-Ribulose 5-phosphate <=> D-Xylulose 5-phosphate (R01529, EC 5.1.3.1). Catalysed by ribulose-phosphate 3-epimerase: HPC62_14560.
14) D-Ribulose 5-phosphate <=> D-Ribulose 1,5-bisphosphate. ATP + D-Ribulose 5-phosphate <=> ADP + D-Ribulose 1,5-bisphosphate (R01523, EC 2.7.1.19). Catalysed by phosphoribulokinase: HPC62_20890, HPC62_21635.

Reaction sequence 2:
1) beta-D-Glucose 6-phosphate <=> D-Glucono-1,5-lactone 6-phosphate. beta-D-Glucose 6-phosphate + NADP+ <=> D-Glucono-1,5-lactone 6-phosphate + NADPH + H+ (R02736, EC 1.1.1.363, 1.1.1.49). Catalysed by glucose-6-phosphate 1-dehydrogenase: HPC62_02850. Alternatively: beta-D-Glucose 6-phosphate + NAD+ <=> D-Glucono-1,5-lactone 6-phosphate + NADH + H+ (R10907, EC 1.1.1.363). Catalysed by glucose-6-phosphate 1-dehydrogenase: HPC62_02850.
2) D-Glucono-1,5-lactone 6-phosphate <=> 6-Phospho-D-gluconate. D-Glucono-1,5-lactone 6-phosphate + H2O <=> 6-Phospho-D-gluconate (R02035, EC 3.1.1.31). Catalysed by 6-phosphogluconolactonase: pgl (HPC62_05695).
3) 6-Phospho-D-gluconate <=> D-Ribulose 5-phosphate. 6-Phospho-D-gluconate + NADP+ <=> D-Ribulose 5-phosphate + CO2 + NADPH + H+ (R01528, EC 1.1.1.44). Catalysed by 6-phosphogluconate dehydrogenase: gndA (HPC62_21180). Alternatively: 6-Phospho-D-gluconate + NAD+ <=> D-Ribulose 5-phosphate + CO2 + NADH + H+ (R10221, EC 1.1.1.343). Catalysed by 6-phosphogluconate dehydrogenase: gndA.
4) D-Ribulose 5-phosphate <=> D-Xylulose 5-phosphate. Reaction R01529 (HPC62_14560), as in step 13 of reaction sequence 1.
5) From the product of step 3: D-Ribulose 5-phosphate <=> D-Ribose 5-phosphate. Reaction R01056 (rpiA), as in step 12 of reaction sequence 1.
6) D-Ribose 5-phosphate + D-Xylulose 5-phosphate <=> Sedoheptulose 7-phosphate + D-Glyceraldehyde 3-phosphate. Reaction R01641 (tkt), as in step 11 of reaction sequence 1.
7) Sedoheptulose 7-phosphate + D-Glyceraldehyde 3-phosphate <=> D-Erythrose 4-phosphate + D-Fructose 6-phosphate. Reaction R08575 (HPC62_04330), as in step 9 of reaction sequence 1.
8) D-Erythrose 4-phosphate + D-Xylulose 5-phosphate <=> D-Fructose 6-phosphate + D-Glyceraldehyde 3-phosphate. Reaction R01067 (tkt), as in step 7 of reaction sequence 1.
9) D-Fructose 6-phosphate <=> alpha-D-Glucose 6-phosphate. alpha-D-Glucose 6-phosphate <=> D-Fructose 6-phosphate (R13199, EC 5.3.1.9). Catalysed by glucose-6-phosphate isomerase: HPC62_00540.
10) alpha-D-Glucose 6-phosphate <=> beta-D-Glucose 6-phosphate (R02739, EC 5.3.1.9). Catalysed by glucose-6-phosphate isomerase: HPC62_00540.

Reaction sequence 3:
1) Sulfate <=> Adenylyl sulfate. ATP + Sulfate <=> Diphosphate + Adenylyl sulfate (R00529, EC 2.7.7.4). Catalysed by sulfate adenylyltransferase: sat (HPC62_03155).
2) Adenylyl sulfate <=> 3'-Phosphoadenylyl sulfate. ATP + Adenylyl sulfate <=> ADP + 3'-Phosphoadenylyl sulfate (R00509, EC 2.7.1.25). Catalysed by adenylylsulfate kinase: cysC (HPC62_13710).
3) 3'-Phosphoadenylyl sulfate <=> Sulfite. Thioredoxin + 3'-Phosphoadenylyl sulfate <=> Thioredoxin disulfide + Sulfite + Adenosine 3',5'-bisphosphate (R02021, EC 1.8.4.8). Catalysed by phosphoadenosine phosphosulfate reductase: cysH (HPC62_00670).
4) Sulfite <=> Hydrogen sulfide. Hydrogen sulfide + 6 Oxidized ferredoxin + 3 H2O <=> Sulfite + 6 Reduced ferredoxin + 6 H+ (R00859, EC 1.8.7.1). Catalysed by sulfite reductase (ferredoxin): sir (HPC62_22370).

Reaction sequence 4:
1) Nitrate <=> Nitrite. Nitrite + H2O + 2 Oxidized ferredoxin <=> Nitrate + 2 Reduced ferredoxin (R00791, EC 1.7.7.2). Catalysed by ferredoxin-nitrate reductase: HPC62_18900.
2) Nitrite <=> Ammonia. Ammonia + 2 H2O + 6 Oxidized ferredoxin <=> Nitrite + 6 Reduced ferredoxin + 6 H+ (R00790, EC 1.7.7.1). Catalysed by ferredoxin-nitrite reductase: HPC62_18875.

Reaction sequence 5:
1) Acetyl-CoA <=> Acetyl phosphate. Acetyl-CoA + Orthophosphate <=> CoA + Acetyl phosphate (R00230, EC 2.3.1.8). Catalysed by phosphate acetyltransferase: pta (HPC62_05055).
2) Acetyl phosphate <=> Acetate. ATP + Acetate <=> ADP + Acetyl phosphate (R00315, EC 2.7.2.1). Catalysed by acetate kinase: HPC62_20095.

Reaction sequence 6:
1) Phosphoenolpyruvate + CO2 <=> Oxaloacetate. Orthophosphate + Oxaloacetate <=> H2O + Phosphoenolpyruvate + CO2 (R00345, EC 4.1.1.31). Catalysed by phosphoenolpyruvate carboxylase: ppc (HPC62_10735).
2) Oxaloacetate <=> (S)-Malate. (S)-Malate + NAD+ <=> Oxaloacetate + NADH + H+ (R00342, EC 1.1.1.37). Catalysed by malate dehydrogenase: mdh (HPC62_11220).

Reaction sequence 7 (genes listed for only part of it):
1) Acetyl-CoA <=> Pyruvate. Reaction R01196 or R10866. No gene is listed for this step.
2) Pyruvate <=> Phosphoenolpyruvate. ATP + Pyruvate + H2O <=> AMP + Phosphoenolpyruvate + Orthophosphate (R00199, EC 2.7.9.2). Catalysed by pyruvate, water dikinase: HPC62_00415, HPC62_14585, ppsA (HPC62_18705).
3) Phosphoenolpyruvate <=> Oxaloacetate. Reaction R00345 (ppc), as in step 1 of reaction sequence 6.
4) Oxaloacetate <=> (S)-Malate. Reaction R00342 (mdh), as in step 2 of reaction sequence 6.
5) (S)-Malate <=> Fumarate. Reaction R01082. No gene is listed for this step.
6) Fumarate <=> Succinate. Quinone + Succinate <=> Hydroquinone + Fumarate (R02164, EC 1.3.5.1). Catalysed by succinate dehydrogenase flavoprotein subunit: HPC62_08580; succinate dehydrogenase iron-sulfur subunit: HPC62_22935; succinate dehydrogenase cytochrome b subunit: HPC62_02190.
7) Succinate <=> Succinyl-CoA. ATP + Succinate + CoA <=> ADP + Orthophosphate + Succinyl-CoA (R00405, EC 6.2.1.5). Catalysed by succinyl-CoA synthetase alpha subunit: HPC62_01350; succinyl-CoA synthetase beta subunit: HPC62_01345.
8) Succinyl-CoA <=> 2-Oxoglutarate. Reaction R01197. No gene is listed for this step.
9) 2-Oxoglutarate <=> Isocitrate. Isocitrate + NADP+ <=> 2-Oxoglutarate + CO2 + NADPH + H+ (R00267, EC 1.1.1.42). Catalysed by isocitrate dehydrogenase: HPC62_08225.
10) Isocitrate <=> cis-Aconitate. Isocitrate <=> cis-Aconitate + H2O (R01900, EC 4.2.1.3). Catalysed by aconitate hydratase 2 / 2-methylisocitrate dehydratase: acnB (HPC62_07955).
11) cis-Aconitate <=> Citrate. Citrate <=> cis-Aconitate + H2O (R01325, EC 4.2.1.3). Catalysed by aconitate hydratase 2 / 2-methylisocitrate dehydratase: acnB.
12) Citrate <=> (3S)-Citryl-CoA. Reaction R01322. No gene is listed for this step.
13) (3S)-Citryl-CoA <=> Oxaloacetate + Acetyl-CoA. Reaction R00354. No gene is listed for this step.

Further reactions:
* Acetyl-CoA <=> Malonyl-CoA. ATP + Acetyl-CoA + HCO3- <=> ADP + Orthophosphate + Malonyl-CoA (R00742, EC 6.4.1.2). Catalysed by acetyl-CoA carboxylase, biotin carboxylase subunit: accC (HPC62_22800); acetyl-CoA carboxylase carboxyl transferase subunit alpha: HPC62_12030; acetyl-CoA carboxylase carboxyl transferase subunit beta: accD (HPC62_05960); acetyl-CoA carboxylase biotin carboxyl carrier protein: accB (HPC62_01550).
* Acetaldehyde <=> Acetyl-CoA. Acetaldehyde + CoA + NAD+ <=> Acetyl-CoA + NADH + H+ (R00228, EC 1.2.1.10). Catalysed by acetaldehyde dehydrogenase / alcohol dehydrogenase: adhE (HPC62_18730).
* Oxaloacetate + Acetyl-CoA <=> Citrate. Citrate + CoA <=> Acetyl-CoA + H2O + Oxaloacetate (R00351, EC 2.3.3.1, 2.3.3.5). Catalysed by citrate synthase: HPC62_08025.
* Isocitrate <=> Oxalosuccinate. Isocitrate + NADP+ <=> Oxalosuccinate + NADPH + H+ (R01899, EC 1.1.1.42). Catalysed by isocitrate dehydrogenase: HPC62_08225.
* Oxalosuccinate <=> 2-Oxoglutarate. Oxalosuccinate <=> 2-Oxoglutarate + CO2 (R00268, EC 1.1.1.42). Catalysed by isocitrate dehydrogenase: HPC62_08225.
* 2-Oxoglutarate <=> L-Glutamate. L-Glutamate + NADP+ + H2O <=> 2-Oxoglutarate + Ammonia + NADPH + H+ (R00248, EC 1.4.1.13, 1.4.1.4). Catalysed by glutamate dehydrogenase (NADP+): HPC62_01820; glutamate synthase (NADPH) small chain: HPC62_18480.
* 5-Oxopentanoate <=> Glutarate. 5-Oxopentanoate + NAD+ + H2O <=> Glutarate + NADH + H+ (R02401, EC 1.2.1.20). Catalysed by succinate-semialdehyde dehydrogenase / glutarate-semialdehyde dehydrogenase: HPC62_01165.
* (S)-2-Hydroxyglutarate <=> 2-Oxoglutarate. (S)-2-Hydroxyglutarate + Quinone <=> 2-Oxoglutarate + Hydroquinone (R12217, EC 1.1.5.13). Catalysed by (S)-2-hydroxyglutarate dehydrogenase: lhgO (HPC62_12660).
* Glycine <=> L-Serine. 5,10-Methylenetetrahydrofolate + Glycine + H2O <=> Tetrahydrofolate + L-Serine (R00945, EC 2.1.2.1). Catalysed by glycine hydroxymethyltransferase: HPC62_00945.
* 2-Phospho-D-glycerate <=> Phosphoenolpyruvate. 2-Phospho-D-glycerate <=> Phosphoenolpyruvate + H2O (R00658, EC 4.2.1.11). Catalysed by enolase 1/2/3: eno (HPC62_00430).
* Acetate <=> Acetyl-CoA. ATP + Acetate + CoA <=> AMP + Diphosphate + Acetyl-CoA (R00235, EC 6.2.1.1). Catalysed by acetyl-CoA synthetase: acs (HPC62_02000).
* 10-Formyltetrahydrofolate <=> 5,10-Methenyltetrahydrofolate. 5,10-Methenyltetrahydrofolate + H2O <=> 10-Formyltetrahydrofolate + H+ (R01655, EC 3.5.4.9). Catalysed by methylenetetrahydrofolate dehydrogenase (NADP+) / methenyltetrahydrofolate cyclohydrolase: folD (HPC62_01175).
* 5,10-Methenyltetrahydrofolate <=> 5,10-Methylenetetrahydrofolate. 5,10-Methylenetetrahydrofolate + NADP+ <=> 5,10-Methenyltetrahydrofolate + NADPH (R01220, EC 1.5.1.5). Catalysed by methylenetetrahydrofolate dehydrogenase (NADP+) / methenyltetrahydrofolate cyclohydrolase: folD.
* 5,10-Methylenetetrahydrofolate <=> 5-Methyltetrahydrofolate. 5-Methyltetrahydrofolate + NAD+ <=> 5,10-Methylenetetrahydrofolate + NADH + H+ (R07168, EC 1.5.1.54). Catalysed by methylenetetrahydrofolate reductase (NADH): HPC62_10745.
* 5-Amino-6-(1-D-ribitylamino)uracil <=> 5-Amino-5-(4-hydroxybenzyl)-6-(D-ribitylimino)-5,6-dihydrouracil. 5-Amino-6-(1-D-ribitylamino)uracil + L-Tyrosine + S-Adenosyl-L-methionine <=> 5-Amino-5-(4-hydroxybenzyl)-6-(D-ribitylimino)-5,6-dihydrouracil + Iminoglycine + L-Methionine + 5'-Deoxyadenosine (R12161, EC 2.5.1.147). Catalysed by 5-amino-6-(D-ribitylamino)uracil---L-tyrosine 4-hydroxyphenyl transferase: cofH (HPC62_14945).
* 5-Amino-5-(4-hydroxybenzyl)-6-(D-ribitylimino)-5,6-dihydrouracil <=> 7,8-Didemethyl-8-hydroxy-5-deazariboflavin. 5-Amino-5-(4-hydroxybenzyl)-6-(D-ribitylimino)-5,6-dihydrouracil + S-Adenosyl-L-methionine <=> 7,8-Didemethyl-8-hydroxy-5-deazariboflavin + Ammonia + L-Methionine + 5'-Deoxyadenosine (R12162, EC 4.3.1.32). Catalysed by 7,8-didemethyl-8-hydroxy-5-deazariboflavin synthase: cofG (HPC62_10945).
* (2R)-O-Phospho-3-sulfolactate <=> (2R)-3-Sulfolactate. (2R)-O-Phospho-3-sulfolactate + H2O <=> (2R)-3-Sulfolactate + Orthophosphate (R05789, EC 3.1.3.71). Catalysed by 2-phosphosulfolactate phosphatase: HPC62_19745.
* (2R)-3-Sulfolactate <=> 3-Sulfopyruvate. (2R)-3-Sulfolactate + NAD+ <=> 3-Sulfopyruvate + NADH + H+ (R07136, EC 1.1.1.37). Catalysed by malate dehydrogenase: mdh.
* L-Aspartate <=> 4-Phospho-L-aspartate. ATP + L-Aspartate <=> ADP + 4-Phospho-L-aspartate (R00480, EC 2.7.2.4). Catalysed by aspartate kinase: HPC62_05690.
* 4-Phospho-L-aspartate <=> L-Aspartate 4-semialdehyde. L-Aspartate 4-semialdehyde + Orthophosphate + NADP+ <=> 4-Phospho-L-aspartate + NADPH + H+ (R02291, EC 1.2.1.11). Catalysed by aspartate-semialdehyde dehydrogenase: HPC62_08270.
* 2-Dehydro-3-deoxy-6-phospho-D-gluconate <=> Pyruvate + D-Glyceraldehyde 3-phosphate. 2-Dehydro-3-deoxy-6-phospho-D-gluconate <=> D-Glyceraldehyde 3-phosphate + Pyruvate (R05605, EC 4.1.2.14). Catalysed by 2-dehydro-3-deoxyphosphogluconate aldolase / (4S)-4-hydroxy-2-oxoglutarate aldolase: HPC62_20690.
* 3-Oxopropanoate <=> Acetyl-CoA. 3-Oxopropanoate + CoA + NAD+ <=> Acetyl-CoA + CO2 + NADH + H+ (R00705, EC 1.2.1.18, 1.2.1.27). Catalysed by malonate-semialdehyde dehydrogenase (acetylating) / methylmalonate-semialdehyde dehydrogenase: HPC62_02525.
* 3-Oxopropanoate <=> Acetyl-CoA. 3-Oxopropanoate + CoA + NADP+ <=> Acetyl-CoA + CO2 + NADPH + H+ (R00706, EC 1.2.1.18). Catalysed by malonate-semialdehyde dehydrogenase (acetylating) / methylmalonate-semialdehyde dehydrogenase: HPC62_02525.
* (Z)-But-2-ene-1,2,3-tricarboxylate <=> (2S,3R)-3-Hydroxybutane-1,2,3-tricarboxylate. (2S,3R)-3-Hydroxybutane-1,2,3-tricarboxylate <=> (Z)-But-2-ene-1,2,3-tricarboxylate + H2O (R04425, EC 4.2.1.99). Catalysed by aconitate hydratase 2 / 2-methylisocitrate dehydratase: acnB.
* Acetylene <=> Ethylene. Acetylene + Reduced ferredoxin + 2 H+ + ATP + H2O <=> Ethylene + Oxidized ferredoxin + ADP + Orthophosphate (R05496, EC 1.18.6.1). Catalysed by nitrogenase molybdenum-iron protein alpha chain: nifD (HPC62_11660); nitrogenase iron protein NifH: nifH (HPC62_11655); nitrogenase molybdenum-iron protein beta chain: nifK (HPC62_11665).
* Glycolate <=> Glyoxylate. Glycolate + Oxygen <=> Glyoxylate + Hydrogen peroxide (R00475, EC 1.1.3.15). Catalysed by glycolate dehydrogenase FAD-linked subunit: glcD (HPC62_06495); glycolate dehydrogenase FAD-binding subunit: HPC62_08240; glycolate dehydrogenase iron-sulfur subunit: HPC62_17810.
* Glycolate <=> Glyoxylate. Glycolate + Acceptor <=> Glyoxylate + Reduced acceptor (R00476, EC 1.1.99.14). Catalysed by glycolate dehydrogenase FAD-linked subunit: glcD; glycolate dehydrogenase FAD-binding subunit: HPC62_08240; glycolate dehydrogenase iron-sulfur subunit: HPC62_17810.
* Pyruvate <=> Phosphoenolpyruvate. ATP + Pyruvate <=> ADP + Phosphoenolpyruvate (R00200, EC 2.7.1.40). Catalysed by pyruvate kinase: pyk (HPC62_15675), pyk (HPC62_18130).
* Pyruvate <=> Acetyl-CoA. Pyruvate + CoA + NAD+ <=> Acetyl-CoA + CO2 + NADH + H+ (R00209, EC 1.2.1.104). Catalysed by pyruvate dehydrogenase E1 component subunit alpha: pdhA (HPC62_06750); pyruvate dehydrogenase E1 component subunit beta: HPC62_13885; dihydrolipoyl dehydrogenase: lpdA (HPC62_07670); pyruvate dehydrogenase E2 component (dihydrolipoyllysine-residue acetyltransferase): HPC62_22255.
* Pyruvate <=> Acetyl-CoA. Acetyl-CoA + Formate <=> CoA + Pyruvate (R00212, EC 2.3.1.54). Catalysed by formate C-acetyltransferase: pflB (HPC62_18725).
* Succinate semialdehyde <=> Succinate. Succinate semialdehyde + NAD+ + H2O <=> Succinate + NADH + H+ (R00713, EC 1.2.1.16). Catalysed by succinate-semialdehyde dehydrogenase / glutarate-semialdehyde dehydrogenase: HPC62_01165.
* Succinate semialdehyde <=> Succinate. Succinate semialdehyde + NADP+ + H2O <=> Succinate + NADPH + H+ (R00714, EC 1.2.1.16, 1.2.1.79). Catalysed by succinate-semialdehyde dehydrogenase / glutarate-semialdehyde dehydrogenase: HPC62_01165.
* L-Glutamate <=> L-Glutamine. 2 L-Glutamate + 2 Oxidized ferredoxin <=> L-Glutamine + 2-Oxoglutarate + 2 Reduced ferredoxin + 2 H+ (R00021, EC 1.4.7.1). Catalysed by glutamate synthase (ferredoxin): gltB (HPC62_07970), gltB (HPC62_18475).
* L-Glutamate <=> L-Glutamine. 2 L-Glutamate + NADP+ <=> L-Glutamine + 2-Oxoglutarate + NADPH + H+ (R00114, EC 1.4.1.13). Catalysed by glutamate synthase (NADPH) small chain: HPC62_18480.
* 2-Oxoglutarate <=> Succinyl-CoA. 2-Oxoglutarate + CoA + NAD+ <=> Succinyl-CoA + CO2 + NADH + H+ (R08549, EC 1.2.1.105). Catalysed by dihydrolipoyl dehydrogenase: lpdA.
* L-Glutamate <=> L-Glutamyl-tRNA(Glu). tRNA(Glu) + L-Glutamate + ATP <=> L-Glutamyl-tRNA(Glu) + Diphosphate + AMP (R05578, EC 6.1.1.17). Catalysed by glutamyl-tRNA synthetase: HPC62_03145, HPC62_11130.
* L-Glutamyl-tRNA(Glu) <=> (S)-4-Amino-5-oxopentanoate. L-Glutamyl-tRNA(Glu) + NADPH + H+ <=> (S)-4-Amino-5-oxopentanoate + tRNA(Glu) + NADP+ (R04109, EC 1.2.1.70). Catalysed by glutamyl-tRNA reductase: HPC62_21570.
* (S)-4-Amino-5-oxopentanoate <=> 5-Aminolevulinate. 5-Aminolevulinate <=> (S)-4-Amino-5-oxopentanoate (R02272, EC 5.4.3.8). Catalysed by glutamate-1-semialdehyde 2,1-aminomutase: hemL (HPC62_19820).
* 5-Aminolevulinate <=> Porphobilinogen. 2 5-Aminolevulinate <=> Porphobilinogen + 2 H2O (R00036, EC 4.2.1.24). Catalysed by porphobilinogen synthase: hemB (HPC62_14545).
* Porphobilinogen <=> Hydroxymethylbilane. 4 Porphobilinogen + H2O <=> Hydroxymethylbilane + 4 Ammonia (R00084, EC 2.5.1.61). Catalysed by hydroxymethylbilane synthase: hemC (HPC62_10810).
* Hydroxymethylbilane <=> Uroporphyrinogen III. Hydroxymethylbilane <=> Uroporphyrinogen III + H2O (R03165, EC 4.2.1.75). Catalysed by uroporphyrinogen III methyltransferase / synthase: cobA (HPC62_13435).
* Uroporphyrinogen III <=> Precorrin 2. 2 S-Adenosyl-L-methionine + Uroporphyrinogen III <=> 2 S-Adenosyl-L-homocysteine + Precorrin 2 (R03194, EC 2.1.1.107). Catalysed by uroporphyrin-III C-methyltransferase: cobA (HPC62_19375); uroporphyrinogen III methyltransferase / synthase: cobA.
* 3-Phospho-D-glycerate <=> 3-Phosphonooxypyruvate. 3-Phospho-D-glycerate + NAD+ <=> 3-Phosphonooxypyruvate + NADH + H+ (R01513, EC 1.1.1.95). Catalysed by D-3-phosphoglycerate dehydrogenase / 2-oxoglutarate reductase: HPC62_05385.
* D-Fructose 6-phosphate <=> D-Erythrose 4-phosphate. D-Fructose 6-phosphate + Orthophosphate <=> Acetyl phosphate + D-Erythrose 4-phosphate + H2O (R00761, EC 4.1.2.22). Catalysed by xylulose-5-phosphate/fructose-6-phosphate phosphoketolase: HPC62_19660.
* D-Ribose 5-phosphate <=> 5-Phospho-alpha-D-ribose 1-diphosphate. ATP + D-Ribose 5-phosphate <=> AMP + 5-Phospho-alpha-D-ribose 1-diphosphate (R01049, EC 2.7.6.1). Catalysed by ribose-phosphate pyrophosphokinase: HPC62_00625.
* L-Serine <=> O-Acetyl-L-serine. L-Serine + Acetyl-CoA <=> O-Acetyl-L-serine + CoA (R00586, EC 2.3.1.30). Catalysed by serine O-acetyltransferase: HPC62_01230, cysE (HPC62_02825), cysE (HPC62_11630), HPC62_13190.
* Hydrogen sulfide + O-Acetyl-L-serine <=> Acetate + L-Cysteine. O-Acetyl-L-serine + Hydrogen sulfide <=> L-Cysteine + Acetate (R00897, EC 2.5.1.47). Catalysed by cysteine synthase: HPC62_04990, cysK (HPC62_22500).
* L-Serine <=> 5,10-Methylenetetrahydromethanopterin. L-Serine + 5,6,7,8-Tetrahydromethanopterin <=> 5,10-Methylenetetrahydromethanopterin + Glycine + H2O (R09099, EC 2.1.2.1). Catalysed by glycine hydroxymethyltransferase: HPC62_00945.
* 2-Phospho-D-glycerate <=> 3-Phospho-D-glycerate (R01518, EC 5.4.2.11, 5.4.2.12). Catalysed by 2,3-bisphosphoglycerate-dependent phosphoglycerate mutase: HPC62_15670; 2,3-bisphosphoglycerate-independent phosphoglycerate mutase: HPC62_07590.
* alpha-D-Glucose 6-phosphate <=> beta-D-Fructose 6-phosphate (R02740, EC 5.3.1.9). Catalysed by glucose-6-phosphate isomerase: HPC62_00540.
* 4-Hydroxybenzoate <=> Phenol. 4-Hydroxybenzoate <=> Phenol + CO2 (R01238, EC 4.1.1.61). Catalysed by flavin prenyltransferase: HPC62_12620.
* D-Gluconic acid <=> 6-Phospho-D-gluconate. ATP + D-Gluconic acid <=> ADP + 6-Phospho-D-gluconate (R01737, EC 2.7.1.12). Catalysed by gluconokinase: HPC62_20965.
* L-Aspartate 4-semialdehyde <=> (2S,4S)-4-Hydroxy-2,3,4,5-tetrahydrodipicolinate. L-Aspartate 4-semialdehyde + Pyruvate <=> (2S,4S)-4-Hydroxy-2,3,4,5-tetrahydrodipicolinate + H2O (R10147, EC 4.3.3.7). Catalysed by 4-hydroxy-tetrahydrodipicolinate synthase: dapA (HPC62_08265).
* Xanthine <=> Urate. Xanthine + NAD+ + H2O <=> Urate + NADH + H+ (R02103, EC 1.17.1.4). Catalysed by xanthine dehydrogenase small subunit: xdhA (HPC62_05820); xanthine dehydrogenase large subunit: xdhB (HPC62_05815).
* 5-Hydroxyisourate <=> 5-Hydroxy-2-oxo-4-ureido-2,5-dihydro-1H-imidazole-5-carboxylate. 5-Hydroxyisourate + H2O <=> 5-Hydroxy-2-oxo-4-ureido-2,5-dihydro-1H-imidazole-5-carboxylate (R06601, EC 3.5.2.17). Catalysed by 5-hydroxyisourate hydrolase: uraH (HPC62_18700).
* (S)-Allantoin <=> Allantoate. (S)-Allantoin + H2O <=> Allantoate (R02425, EC 3.5.2.5). Catalysed by allantoinase: puuE (HPC62_20020).
* Urea <=> HCO3- + Ammonia. Urea + 2 H2O <=> HCO3- + 2 Ammonia (R13420, EC 3.5.1.5). Catalysed by urease subunit alpha: ureC (HPC62_08855); urease subunit beta: HPC62_16790; urease subunit gamma: ureA (HPC62_16795).
* Ammonia <=> L-Glutamine. ATP + L-Glutamate + Ammonia <=> ADP + Orthophosphate + L-Glutamine (R00253, EC 6.3.1.2). Catalysed by glutamine synthetase: glnA (HPC62_02880), HPC62_10300, glnT (HPC62_14825), HPC62_16095, HPC62_19250.
* (S)-Allantoin <=> (R)(-)-Allantoin (R03925, EC 5.1.99.3). Catalysed by allantoin racemase: HPC62_06285.
* Urate <=> 5-Hydroxyisourate. Urate + NADH + H+ + Oxygen <=> 5-Hydroxyisourate + NAD+ + H2O (R09514, EC 1.14.13.113). Catalysed by FAD-dependent urate hydroxylase: hpxO (HPC62_18695).
* Acrylic acid <=> Acrylamide. Acrylic acid + Ammonia <=> Acrylamide + H2O (R05551, EC 3.5.1.4). Catalysed by amidase: HPC62_12145, HPC62_17240.
* 3'-Phosphoadenylyl sulfate <=> Adenylyl sulfate. 3'-Phosphoadenylyl sulfate + H2O <=> Adenylyl sulfate + Orthophosphate (R00508, EC 3.1.3.7). Catalysed by 3'(2'), 5'-bisphosphate nucleotidase: HPC62_04225, HPC62_20600.
* Hydrogen sulfide <=> Polysulfide. n Hydrogen sulfide + n Quinone <=> Polysulfide + n Hydroquinone (R10152, EC 1.8.5.4). Catalysed by sulfide:quinone oxidoreductase: HPC62_11555.
* Nitrogen <=> Ammonia. 16 ATP + Nitrogen + 8 Reduced ferredoxin + 8 H+ + 16 H2O <=> 16 Orthophosphate + 16 ADP + 8 Oxidized ferredoxin + 2 Ammonia + Hydrogen (R05185, EC 1.18.6.1). Catalysed by nitrogenase molybdenum-iron protein alpha chain: nifD; nitrogenase iron protein NifH: nifH; nitrogenase molybdenum-iron protein beta chain: nifK.
* Thiosulfate <=> Sulfite. Thiosulfate + Cyanide ion <=> Sulfite + Thiocyanate (R01931, EC 2.8.1.1). Catalysed by thiosulfate/3-mercaptopyruvate sulfurtransferase: HPC62_21115.
* D-Glucose 1-phosphate <=> UDP-glucose. UTP + D-Glucose 1-phosphate <=> Diphosphate + UDP-glucose (R00289, EC 2.7.7.9). Catalysed by UTP---glucose-1-phosphate uridylyltransferase: HPC62_03615.
* UDP-glucose <=> UDP-glucuronate. UDP-glucose + H2O + 2 NAD+ <=> UDP-glucuronate + 2 NADH + 2 H+ (R00286, EC 1.1.1.22). Catalysed by UDPglucose 6-dehydrogenase: HPC62_17210.
* (R)-Lactate <=> Pyruvate. (R)-Lactate + NAD+ <=> Pyruvate + NADH + H+ (R00704, EC 1.1.1.28). Catalysed by D-lactate dehydrogenase: HPC62_12645, HPC62_15665.
* Ethanol <=> Acetaldehyde. Ethanol + NAD+ <=> Acetaldehyde + NADH + H+ (R00754, EC 1.1.1.1). Catalysed by acetaldehyde dehydrogenase / alcohol dehydrogenase: adhE.
* D-Fructose 1-phosphate <=> Glycerone phosphate. D-Fructose 1-phosphate <=> Glycerone phosphate + D-Glyceraldehyde (R02568, EC 4.1.2.13). Catalysed by fructose-bisphosphate aldolase, class II: fba.
* beta-D-Glucose <=> D-Glucono-1,5-lactone. beta-D-Glucose + NAD+ <=> D-Glucono-1,5-lactone + NADH + H+ (R01520, EC 1.1.1.47). Catalysed by glucose 1-dehydrogenase: HPC62_02355.
* beta-D-Glucose <=> D-Glucono-1,5-lactone. beta-D-Glucose + NADP+ <=> D-Glucono-1,5-lactone + NADPH + H+ (R01521, EC 1.1.1.47). Catalysed by glucose 1-dehydrogenase: HPC62_02355.
* beta-D-Glucose <=> beta-D-Glucose 6-phosphate. ATP + beta-D-Glucose <=> ADP + beta-D-Glucose 6-phosphate (R01600, EC 2.7.1.2). Catalysed by glucokinase: HPC62_13235; glucokinase: HPC62_18630.
* beta-D-Glucose <=> beta-D-Glucose 6-phosphate. Polyphosphate + beta-D-Glucose <=> Polyphosphate + beta-D-Glucose 6-phosphate (R02187, EC 2.7.1.63). Catalysed by polyphosphate glucokinase: HPC62_08490.
* alpha-D-Glucose <=> alpha-D-Glucose 6-phosphate. ATP + alpha-D-Glucose <=> ADP + alpha-D-Glucose 6-phosphate (R01786, EC 2.7.1.2). Catalysed by glucokinase: HPC62_13235; glucokinase: HPC62_18630.
* alpha-D-Glucose <=> alpha-D-Glucose 6-phosphate. Polyphosphate + alpha-D-Glucose <=> Polyphosphate + alpha-D-Glucose 6-phosphate (R02189, EC 2.7.1.63). Catalysed by polyphosphate glucokinase: HPC62_08490.
* D-Glucose 1-phosphate <=> alpha-D-Glucose 6-phosphate (R00959, EC 5.4.2.2). Catalysed by phosphoglucomutase: HPC62_15660.
* Butanal <=> Butanoyl-CoA. Butanal + CoA + NAD+ <=> Butanoyl-CoA + NADH + H+ (R01172, EC 1.2.1.10). Catalysed by acetaldehyde dehydrogenase / alcohol dehydrogenase: adhE.
* Benzoyl phosphate <=> Benzoate. Benzoyl phosphate + H2O <=> Benzoate + Orthophosphate (R01421, EC 3.6.1.7). Catalysed by acylphosphatase: HPC62_13140.
* Pyridoxamine <=> Pyridoxal. Pyridoxamine + H2O + Oxygen <=> Pyridoxal + Ammonia + Hydrogen peroxide (R01710, EC 1.4.3.5). Catalysed by pyridoxamine 5'-phosphate oxidase: HPC62_20125.
* Pyridoxine <=> Pyridoxal. Pyridoxine + Oxygen <=> Pyridoxal + Hydrogen peroxide (R01711, EC 1.4.3.5). Catalysed by pyridoxamine 5'-phosphate oxidase: HPC62_20125.
* L-Homoserine <=> O-Phospho-L-homoserine. ATP + L-Homoserine <=> ADP + O-Phospho-L-homoserine (R01771, EC 2.7.1.39). Catalysed by homoserine kinase: HPC62_02965.
* O-Phospho-L-homoserine <=> L-Threonine. O-Phospho-L-homoserine + H2O <=> L-Threonine + Orthophosphate (R01466, EC 4.2.3.1). Catalysed by threonine synthase: HPC62_14230, HPC62_16950.
* L-Threonine <=> Glycine. L-Threonine <=> Glycine + Acetaldehyde (R00751, EC 4.1.2.48). Catalysed by threonine aldolase: HPC62_06515.
* L-Homoserine <=> L-Aspartate 4-semialdehyde. L-Homoserine + NAD+ <=> L-Aspartate 4-semialdehyde + NADH + H+ (R01773, EC 1.1.1.3). Catalysed by homoserine dehydrogenase: HPC62_13570.
* L-Homoserine <=> L-Aspartate 4-semialdehyde. L-Homoserine + NADP+ <=> L-Aspartate 4-semialdehyde + NADPH + H+ (R01775, EC 1.1.1.3). Catalysed by homoserine dehydrogenase: HPC62_13570.
* L-Homoserine <=> O-Succinyl-L-homoserine. Succinyl-CoA + L-Homoserine <=> CoA + O-Succinyl-L-homoserine (R01777, EC 2.3.1.46). Catalysed by homoserine O-acetyltransferase/O-succinyltransferase: HPC62_06090.
* Trimethylamine N-oxide <=> Dimethylamine. Trimethylamine N-oxide <=> Dimethylamine + Formaldehyde (R02512, EC 4.1.2.32). Catalysed by trimethylamine-oxide aldolase: HPC62_19235.
* LL-2,6-Diaminoheptanedioate <=> meso-2,6-Diaminoheptanedioate (R02735, EC 5.1.1.7). Catalysed by diaminopimelate epimerase: HPC62_22220.
* meso-2,6-Diaminoheptanedioate <=> L-Lysine. meso-2,6-Diaminoheptanedioate <=> L-Lysine + CO2 (R00451, EC 4.1.1.20). Catalysed by diaminopimelate decarboxylase: lysA (HPC62_10440), HPC62_13815.
* 2,3,4,5-Tetrahydrodipicolinate <=> (2S,4S)-4-Hydroxy-2,3,4,5-tetrahydrodipicolinate. 2,3,4,5-Tetrahydrodipicolinate + NAD+ + H2O <=> (2S,4S)-4-Hydroxy-2,3,4,5-tetrahydrodipicolinate + NADH + H+ (R04198, EC 1.17.1.8). Catalysed by 4-hydroxy-tetrahydrodipicolinate reductase: HPC62_21935.
* 2,3,4,5-Tetrahydrodipicolinate <=> (2S,4S)-4-Hydroxy-2,3,4,5-tetrahydrodipicolinate. 2,3,4,5-Tetrahydrodipicolinate + NADP+ + H2O <=> (2S,4S)-4-Hydroxy-2,3,4,5-tetrahydrodipicolinate + NADPH + H+ (R04199, EC 1.17.1.8). Catalysed by 4-hydroxy-tetrahydrodipicolinate reductase: HPC62_21935.
* Protoanemonin <=> cis-Acetylacrylate. Protoanemonin + H2O <=> cis-Acetylacrylate (R05510, EC 3.1.1.45). Catalysed by carboxymethylenebutenolidase: HPC62_09485, HPC62_18165, HPC62_22595.
* N-Succinyl-LL-2,6-diaminoheptanedioate <=> N-Succinyl-2-L-amino-6-oxoheptanedioate. N-Succinyl-LL-2,6-diaminoheptanedioate + 2-Oxoglutarate <=> N-Succinyl-2-L-amino-6-oxoheptanedioate + L-Glutamate (R04475, EC 2.6.1.17). Catalysed by acetylornithine/N-succinyldiaminopimelate aminotransferase: HPC62_17885.
* cis-4-Carboxymethylenebut-2-en-4-olide <=> 2-Maleylacetate. cis-4-Carboxymethylenebut-2-en-4-olide + H2O <=> 2-Maleylacetate (R03893, EC 3.1.1.45). Catalysed by carboxymethylenebutenolidase: HPC62_09485, HPC62_18165, HPC62_22595.
* trans-3-Chloro-2-propene-1-ol <=> trans-3-Chloroallyl aldehyde. trans-3-Chloro-2-propene-1-ol + NAD+ <=> trans-3-Chloroallyl aldehyde + NADH + H+ (R05233, EC 1.1.1.1). Catalysed by acetaldehyde dehydrogenase / alcohol dehydrogenase: adhE.
* cis-3-Chloro-2-propene-1-ol <=> cis-3-Chloroallyl aldehyde. cis-3-Chloro-2-propene-1-ol + NAD+ <=> cis-3-Chloroallyl aldehyde + NADH + H+ (R05234, EC 1.1.1.1). Catalysed by acetaldehyde dehydrogenase / alcohol dehydrogenase: adhE.
* cis-2-Chloro-4-carboxymethylenebut-2-en-1,4-olide <=> 2-Chloromaleylacetate. cis-2-Chloro-4-carboxymethylenebut-2-en-1,4-olide + H2O <=> 2-Chloromaleylacetate (R05511, EC 3.1.1.45). Catalysed by carboxymethylenebutenolidase: HPC62_09485, HPC62_18165, HPC62_22595.
* trans-4-Carboxymethylenebut-2-en-4-olide <=> 2-Maleylacetate. trans-4-Carboxymethylenebut-2-en-4-olide + H2O <=> 2-Maleylacetate (R06838, EC 3.1.1.45). Catalysed by carboxymethylenebutenolidase: HPC62_09485, HPC62_18165, HPC62_22595.
* 1-Carboxybiuret <=> Urea-1,3-dicarboxylate. 1-Carboxybiuret + H2O <=> Urea-1,3-dicarboxylate + Ammonia (R12333, EC 3.5.1.131). Catalysed by 1-carboxybiuret hydrolase: HPC62_00925.
* Biuret <=> Urea-1-carboxylate. Biuret + H2O <=> Urea-1-carboxylate + Ammonia (R05563, EC 3.5.1.84). Catalysed by biuret amidohydrolase: HPC62_09180.
* Trimethylamine N-oxide <=> Trimethylamine. Trimethylamine + NADPH + H+ + Oxygen <=> Trimethylamine N-oxide + NADP+ + H2O (R05623, EC 1.14.13.148). Catalysed by trimethylamine monooxygenase: HPC62_19245.
* 2,5-Dichloro-carboxymethylenebut-2-en-4-olide <=> 2,5-Dichloro-4-oxohex-2-enedioate. 2,5-Dichloro-carboxymethylenebut-2-en-4-olide + H2O <=> 2,5-Dichloro-4-oxohex-2-enedioate (R06835, EC 3.1.1.45). Catalysed by carboxymethylenebutenolidase: HPC62_09485, HPC62_18165, HPC62_22595.
* 1-Hydroxymethylnaphthalene <=> 1-Naphthaldehyde. 1-Hydroxymethylnaphthalene + NAD+ <=> 1-Naphthaldehyde + NADH + H+ (R06917, EC 1.1.1.1). Catalysed by acetaldehyde dehydrogenase / alcohol dehydrogenase: adhE.
* (2-Naphthyl)methanol <=> 2-Naphthaldehyde. (2-Naphthyl)methanol + NAD+ <=> 2-Naphthaldehyde + NADH + H+ (R06927, EC 1.1.1.1). Catalysed by acetaldehyde dehydrogenase / alcohol dehydrogenase: adhE.
* 2-Phenylacetamide <=> Phenylacetic acid. 2-Phenylacetamide + H2O <=> Phenylacetic acid + Ammonia (R02540, EC 3.5.1.4). Catalysed by amidase: HPC62_12145, HPC62_17240.
* Phenylacetonitrile <=> Phenylacetic acid. Phenylacetonitrile + 2 H2O <=> Phenylacetic acid + Ammonia (R07855, EC 3.5.5.1). Catalysed by nitrilase: HPC62_07510.
* Benzonitrile <=> Benzoate. Benzonitrile + 2 H2O <=> Benzoate + Ammonia (R05591, EC 3.5.5.1). Catalysed by nitrilase: HPC62_07510.
* Benzamide <=> Benzoate. Benzamide + H2O <=> Benzoate + Ammonia (R05590, EC 3.5.1.4). Catalysed by amidase: HPC62_12145, HPC62_17240.
* 5-Fluoromuconolactone <=> 2-Maleylacetate. 5-Fluoromuconolactone + H2O <=> 2-Maleylacetate + Hydrofluoric acid (R08120, EC 3.1.1.45). Catalysed by carboxymethylenebutenolidase: HPC62_09485, HPC62_18165, HPC62_22595.
* 4-Fluoromuconolactone <=> 2-Maleylacetate. 4-Fluoromuconolactone + H2O <=> 2-Maleylacetate + Hydrofluoric acid (R08121, EC 3.1.1.45). Catalysed by carboxymethylenebutenolidase: HPC62_09485, HPC62_18165, HPC62_22595.
* 2,3,5-Trichlorodienelactone <=> 2,3,5-Trichloromaleylacetate. 2,3,5-Trichlorodienelactone + H2O <=> 2,3,5-Trichloromaleylacetate (R09136, EC 3.1.1.45). Catalysed by carboxymethylenebutenolidase: HPC62_09485, HPC62_18165, HPC62_22595.
* 3-Chloro-2-methyldienelactone <=> 3-Chloro-2-methylmaleylacetate. 3-Chloro-2-methyldienelactone + H2O <=> 3-Chloro-2-methylmaleylacetate (R09220, EC 3.1.1.45). Catalysed by carboxymethylenebutenolidase: HPC62_09485, HPC62_18165, HPC62_22595.
* 2-Chloro-5-methyl-cis-dienelactone <=> 2-Chloro-5-methylmaleylacetate. 2-Chloro-5-methyl-cis-dienelactone + H2O <=> 2-Chloro-5-methylmaleylacetate (R09222, EC 3.1.1.45). Catalysed by carboxymethylenebutenolidase: HPC62_09485, HPC62_18165, HPC62_22595.
* 2-Aminoethylphosphonate <=> Phosphonoacetaldehyde. 2-Aminoethylphosphonate + Oxygen + H2O <=> Phosphonoacetaldehyde + Ammonia + Hydrogen peroxide (R13389, EC 1.5.3.27). Catalysed by 2-(methylaminoethyl)phosphonate oxidase: HPC62_05015.
* Triuret <=> 1-Carboxybiuret. Triuret + H2O <=> 1-Carboxybiuret + Ammonia (R13636, EC 3.5.2.-). Catalysed by triuret hydrolase: HPC62_09190.

Name of this pathway: Microbial metabolism in diverse environments - Thermoleptolyngbya sichuanensis
KEGG pathway theu01120
Class: Pathway map

Modules complete in this genome:
* Pentose phosphate pathway (Pentose phosphate cycle) (M00004)
* Pentose phosphate pathway, oxidative phase, glucose-6P => ribulose-5P (M00006)
* Pentose phosphate pathway, non-oxidative phase, fructose-6P => ribose-5P (M00007)
* Assimilatory sulfate reduction, sulfate => H2S (M00176)
* Assimilatory nitrate reduction, nitrate => ammonia (M00531)
* Phosphate acetyltransferase-acetate kinase pathway, acetyl-CoA => acetate (M00579)
* CAM (Crassulacean acid metabolism), dark (M00168)
* Reductive pentose phosphate cycle (Calvin cycle) (M00165)
* Nitrogen fixation, nitrogen => ammonia (M00175)

Related pathways:
* Glycolysis / Gluconeogenesis; Citrate cycle (TCA cycle); Pentose phosphate pathway; Fructose and mannose metabolism; Purine metabolism; Glycine, serine and threonine metabolism; Lysine biosynthesis; Lysine degradation; Tyrosine metabolism; Phenylalanine metabolism; Chlorocyclohexane and chlorobenzene degradation; Fluorobenzoate degradation; Inositol phosphate metabolism; Pyruvate metabolism; Toluene degradation; Chloroalkane and chloroalkene degradation; Naphthalene degradation; Aminobenzoate degradation; Glyoxylate and dicarboxylate metabolism; Styrene degradation; Methane metabolism; Carbon fixation by Calvin cycle; Other carbon fixation pathways; Vitamin B6 metabolism; Nicotinate and nicotinamide metabolism; Atrazine degradation; Nitrogen metabolism; Sulfur metabolism
